SRR9205626.asm1 (Gibbons-Lab/2021_microbiome_course_data): Valine, leucine and isoleucine degradation
Organism: an organism or community that the file does not name
8 reactions and 9 genes.
The model file names no subsystems; reactions are grouped by the subsystem or pathway that their identifiers have in BiGG, VMH, KEGG or MetaCyc, so a group may be only a fragment of its pathway.

reaction | equation | compartment | EC | gene rule | PMID
2 Methylprop 2 enoyl CoA  2 Methylbut 2 enoyl CoA | Trans-2-Methylbut-2-enoyl-CoA + H2O -> (S)-3-Hydroxy-2-methylbutyryl-CoA | cytosol | 4.2.1.17 | k141_63_39 | -
3 hydroxyacyl CoA dehydrogenase  2 Methylacetoacetyl CoA | (S)-3-Hydroxy-2-methylbutyryl-CoA + NAD+ <-> 2-Methyl-3-acetoacetyl-CoA + H+ + NADH | cytosol | 1.1.1.178, 1.1.1.35 | k141_16_295 | -
2-Methylacetyl-CoA thiolase | 2-Methyl-3-acetoacetyl-CoA + CoA -> Acetyl-CoA + Propanoyl-CoA | cytosol | 2.3.1.16, 2.3.1.9 | - | -
Methylcrotonoyl-CoA carboxylase | 3-Methylbut-2-enoyl-CoA + ATP + Bicarbonate -> 3-Methylglutaconyl-CoA + ADP + H+ + Phosphate | cytosol | 6.4.1.4 | (k141_40_104 and k141_95_6) or (k141_51_319 and k141_95_6) | -
Methylglutaconyl-CoA hydratase | 3-Methylglutaconyl-CoA + H2O <-> Hydroxymethylglutaryl CoA | cytosol | 4.2.1.18 | - | -
2-oxoisovalerate dehydrogenase (acylating; 4-methyl-2-oxopentaoate) | 4-Methyl-2-oxopentanoate + CoA + NAD+ <-> CO2 + Isovaleryl-CoA + NADH | cytosol | 1.2.1.25 | (k141_13_31 and k141_13_32) or (k141_13_31 and k141_74_97) or (k141_13_31 and k141_89_57) or (k141_13_31 and k141_13_32 and k141_74_97) or (k141_13_31 and k141_13_32 and k141_89_57) | -
2-oxoisovalerate dehydrogenase (acylating; 3-methyl-2-oxobutanoate) | 3-Methyl-2-oxobutanoate + CoA + NAD+ -> CO2 + Isobutyryl-CoA + NADH | cytosol | 1.2.1.25 | (k141_13_31 and k141_13_32) or (k141_13_31 and k141_74_97) or (k141_13_31 and k141_89_57) or (k141_13_31 and k141_13_32 and k141_74_97) or (k141_13_31 and k141_13_32 and k141_89_57) | -
2-oxoisovalerate dehydrogenase (acylating; 3-methyl-2-oxopentanoate) | (S)-3-Methyl-2-oxopentanoate + CoA + NAD+ -> 2-Methylbutanoyl-CoA + CO2 + NADH | cytosol | 1.2.1.25 | (k141_13_31 and k141_13_32) or (k141_13_31 and k141_74_97) or (k141_13_31 and k141_89_57) or (k141_13_31 and k141_13_32 and k141_74_97) or (k141_13_31 and k141_13_32 and k141_89_57) | -